AGORA2 Salmonella enterica subsp enterica serovar Enteritidis str 648901 1 17: Sphingolipid metabolism
Organism: Salmonella enterica subsp enterica serovar Enteritidis str 648901 1 17
8 reactions and 7 genes.

reaction | equation | compartment | EC | gene rule | PMID
AGAGGCERH: N-Acetyl-D-galactosaminyl-(N-acetylneuraminyl)-D-galactosyl-D-glucosylceramide Hydrolase | N-Acetyl-D-galactosaminyl-1,4-beta-N-acetylneuraminyl-2,3-alpha-D- galactosyl-1,4-beta-D-glucosylceramide + H2O ⇌ N-acetylneuraminate + GA2 | cytosol | - | SEEE1616_RS30045 or WP_001724762.1 | -
DGALGCH: (N-Acetylneuraminyl)-D-galactosyl-D-glucosylceramide hydrolase | beta-D-Galactosyl-1,4-beta-D-glucosylceramide + N-acetylneuraminate ⇌ alpha-N-acetylneuraminosyl-(2->3)-beta-D-galactosyl-(1->4)-beta-D-glucosylceramide(1-) + H2O | cytosol | - | SEEE1616_RS30045 or WP_001724762.1 | -
NEU21: Sialidase, Cytosol (Neu2) | N-acetylneuraminosyl-D-galactosyl-N-acetyl-D-galactosaminyl-(N-acetylneuraminosyl)-D-galactosyl-D-glucosylceramide dianion + H2O → N-acetylneuraminate + ganglioside GM1 | cytosol | - | WP_001724762.1 or SEEE1616_RS30045 | -
SERPT: Serine C-Palmitoyltransferase | H+ + Palmitoyl-CoA (n-C16:0CoA) + L-serine → (2S)-1-hydroxy-3-oxooctadecan-2-aminium + CO2 + CoA | cytosol | 2.3.1.50 | WP_000149710.1 | -
r0788: S-Adenosyl-L-Methionine:Methylethanolamine Phosphate N-Methyltransferase | N-methylethanolaminium phosphate(1-) + S-Adenosyl-L-methionine ⇌ Phosphodimethylethanolamine + S-Adenosyl-L-homocysteine + 2 H+ | cytosol | 2.1.1.103 | WP_000138962.1 | -
r0789: S-Adenosyl-L-Methionine:Phosphodimethylethanolamine N-Methyltransferase | Phosphodimethylethanolamine + S-Adenosyl-L-methionine ⇌ S-Adenosyl-L-homocysteine + choline phosphate(1-) | cytosol | 2.1.1.103 | WP_000138962.1 | -
HMR_0795: Sphingomyelin Phosphodiesterase | H2O + sphingomyelin betaine → choline phosphate(1-) + N-acylsphingosine + H+ | cytosol | 3.1.4.12 | SEEE1616_RS45395 or WP_000589389.1 | -
SMS: Sphingomyelin Synthase (Homo Sapiens) | N-acylsphingosine + Phosphatidylcholine → diglyceride + sphingomyelin betaine | cytosol | - | WP_000458887.1 | -

Genes: SEEE1616_RS30045, WP_001724762.1, SEEE1616_RS45395, WP_000589389.1, WP_000149710.1, WP_000458887.1, WP_000138962.1